Fatty acid metabolism in Chlamydomonas reinhardtii
Subsystem of iCre1355_auto (FarukEfe/McMasterU-iGEM-2025-Modelling), a genome-scale metabolic model of Chlamydomonas reinhardtii. It holds 46 reactions and 25 genes.

- ATP + octadecenoate (18:1(9Z)) + acyl carrier protein -> AMP + Diphosphate + cis-octadec-9-enoyl-[acyl-carrier protein] ((9Z)-n-C18:1) + H+ in the chloroplast. long-chain-fatty-acid-[acyl-carrier-protein] ligase (18:1(9Z)), encoded by Cre13.g577100.t1.2 and Cre06.g299800.t1.2.
- ATP + tetradecanoate (n-C14:0) + acyl carrier protein -> AMP + Diphosphate + Myristoyl-ACP (n-C14:0ACP) + H+ in the chloroplast. long-chain-fatty-acid-[acyl-carrier-protein] ligase (14:0) (EC 6.2.1.20), encoded by Cre13.g577100.t1.2 and Cre06.g299800.t1.2.
- ATP + Hexadecanoate (n-C16:0) + acyl carrier protein -> AMP + Diphosphate + Palmitoyl-ACP (n-C16:0ACP) + H+ in the chloroplast. long-chain-fatty-acid-[acyl-carrier-protein] ligase (16:0) (EC 6.2.1.20), encoded by Cre13.g577100.t1.2 and Cre06.g299800.t1.2.
- ATP + Hexadecenoate (16:1(9Z)) + acyl carrier protein -> AMP + Diphosphate + cis-hexadec-9-enoyl-[acyl-carrier protein] ((9Z)-n-C16:1) + H+ in the chloroplast. long-chain-fatty-acid-[acyl-carrier-protein] ligase (16:1(9Z)), encoded by Cre13.g577100.t1.2 and Cre06.g299800.t1.2.
- ATP + octadecenoate (18:1(11Z)) + acyl carrier protein -> AMP + Diphosphate + cis-octadec-11-enoyl-[acyl-carrier protein] ((11Z)-n-C18:1) + H+ in the chloroplast. long-chain-fatty-acid-[acyl-carrier-protein] ligase (18:1(11Z)), encoded by Cre13.g577100.t1.2 and Cre06.g299800.t1.2.
- ATP + octadecanoate (n-C18:0) + acyl carrier protein -> AMP + Diphosphate + Octadecanoyl-ACP (n-C18:0ACP) + H+ in the chloroplast. long-chain-fatty-acid-[acyl-carrier-protein] ligase (18:0) (EC 6.2.1.20), encoded by Cre13.g577100.t1.2 and Cre06.g299800.t1.2.
- Palmitoyl-CoA (n-C16:0CoA) + FAD -> trans-Hexadec-2-enoyl-CoA + FADH2 in the glyoxysome. Palmitoyl-CoA:oxygen 2-oxidoreductase (EC 1.3.3.6, 1.3.8.7, 1.3.8.8), encoded by Cre16.g687350.t1.2 or Cre16.g689050.t1.1 or Cre16.g695100.t1.1 or Cre05.g232002.t1.1 or Cre05.g232002.t2.1 or Cre11.g467350.t1.2 or Cre16.g675850.t1.2.
- trans-Hexadec-2-enoyl-CoA + H2O <-> (S)-3-Hydroxyhexadecanoyl-CoA in the glyoxysome. (S)-3-Hydroxyhexadecanoyl-CoA hydro-lyase (EC 4.2.1.17, 4.2.1.74), encoded by Cre06.g308100.t1.2.
- (S)-3-Hydroxyhexadecanoyl-CoA + NAD+ <-> 3-Oxohexadecanoyl-CoA + NADH + H+ in the glyoxysome. (S)-3-Hydroxyhexadecanoyl-CoA:NAD oxidoreductase (EC 1.1.1.211, 1.1.1.35), encoded by Cre16.g695050.t1.2 or Cre06.g308100.t1.2.
- CoA + 3-Oxohexadecanoyl-CoA <-> Tetradecanoyl-CoA (n-C14:0CoA) + Acetyl-CoA in the glyoxysome. myristoyl-CoA:acetylCoA C-myristoyltransferase, encoded by Cre17.g723650.t1.2.
- CoA + Acetoacetyl-CoA <-> 2 Acetyl-CoA in the glyoxysome. Acetyl-CoA:acetyl-CoA C-acetyltransferase, encoded by Cre02.g146050.t1.2.
- CoA + 3-Oxohexanoyl-CoA <-> Acetyl-CoA + Butanoyl-CoA in the glyoxysome. butanoyl-CoA:acetyl-CoA C-butanoyltransferase (EC 2.3.1.16, 2.3.1.9), encoded by Cre17.g723650.t1.2 or Cre02.g146050.t1.2.
- CoA + 3-Oxooctanoyl-CoA <-> Hexanoyl-CoA (n-C6:0CoA) + Acetyl-CoA in the glyoxysome. Hexanoyl-CoA:acetyl-CoA C-acyltransferase (EC 2.3.1.9), encoded by Cre17.g723650.t1.2.
- CoA + 3-Oxodecanoyl-CoA <-> Octanoyl-CoA (n-C8:0CoA) + Acetyl-CoA in the glyoxysome. Octanoyl-CoA:acetyl-CoA C-acyltransferase, encoded by Cre17.g723650.t1.2.
- CoA + 3-Oxododecanoyl-CoA <-> Decanoyl-CoA (n-C10:0CoA) + Acetyl-CoA in the glyoxysome. Decanoyl-CoA:acetyl-CoA C-acyltransferase, encoded by Cre17.g723650.t1.2.
- CoA + 3-Oxotetradecanoyl-CoA <-> Dodecanoyl-CoA (n-C12:0CoA) + Acetyl-CoA in the glyoxysome. Lauroyl-CoA:acetyl-CoA C-acyltransferase, encoded by Cre17.g723650.t1.2.
- Dodecanoyl-CoA (n-C12:0CoA) + FAD -> trans-Dodec-2-enoyl-CoA + FADH2 in the glyoxysome. Lauroyl-CoA:(acceptor) 2,3-oxidoreductase (EC 1.3.3.6, 1.3.8.7, 1.3.8.8), encoded by Cre16.g687350.t1.2 or Cre16.g689050.t1.1 or Cre16.g695100.t1.1 or Cre05.g232002.t1.1 or Cre05.g232002.t2.1 or Cre11.g467350.t1.2 or Cre16.g675850.t1.2.
- trans-Dodec-2-enoyl-CoA + H2O <-> (S)-3-Hydroxydodecanoyl-CoA in the glyoxysome. (S)-3-Hydroxydodecanoyl-CoA hydro-lyase (EC 4.2.1.17, 4.2.1.74), encoded by Cre06.g308100.t1.2.
- (S)-3-Hydroxydodecanoyl-CoA + NAD+ <-> 3-Oxododecanoyl-CoA + NADH + H+ in the glyoxysome. (S)-3-hydroxydodecanoyl-CoA:NAD oxidoreductase (EC 1.1.1.211, 1.1.1.35), encoded by Cre16.g695050.t1.2 or Cre06.g308100.t1.2.
- Decanoyl-CoA (n-C10:0CoA) + FAD -> trans-Dec-2-enoyl-CoA + FADH2 in the glyoxysome. Decanoyl-CoA:(acceptor) 2,3-oxidoreductase (EC 1.3.99.3), encoded by Cre16.g687350.t1.2 or Cre16.g689050.t1.1 or Cre16.g695100.t1.1 or Cre05.g232002.t1.1 or Cre05.g232002.t2.1 or Cre11.g467350.t1.2 or Cre16.g675850.t1.2.
- trans-Dec-2-enoyl-CoA + H2O <-> (S)-3-Hydroxydecanoyl-CoA in the glyoxysome. (S)-Hydroxydecanoyl-CoA hydro-lyase (EC 4.2.1.17, 4.2.1.74), encoded by Cre06.g308100.t1.2.
- (S)-3-Hydroxydecanoyl-CoA + NAD+ <-> 3-Oxodecanoyl-CoA + NADH + H+ in the glyoxysome. (S)-hydroxydecanoyl-CoA:NAD oxidoreductase (EC 1.1.1.211, 1.1.1.35), encoded by Cre16.g695050.t1.2 or Cre06.g308100.t1.2.
- Octanoyl-CoA (n-C8:0CoA) + FAD -> trans-Oct-2-enoyl-CoA + FADH2 in the glyoxysome. Octanoyl-CoA:oxygen 2-oxidoreductase (EC 1.3.3.6, 1.3.8.7, 1.3.8.8), encoded by Cre16.g687350.t1.2 or Cre16.g689050.t1.1 or Cre16.g695100.t1.1 or Cre05.g232002.t1.1 or Cre05.g232002.t2.1 or Cre11.g467350.t1.2 or Cre16.g675850.t1.2.
- trans-Oct-2-enoyl-CoA + H2O <-> (S)-3-Hydroxyoctanoyl-CoA in the glyoxysome. (S)-Hydroxyoctanoyl-CoA hydro-lyase (EC 4.2.1.17, 4.2.1.74), encoded by Cre06.g308100.t1.2.
- (S)-3-Hydroxyoctanoyl-CoA + NAD+ <-> 3-Oxooctanoyl-CoA + NADH + H+ in the glyoxysome. (S)-hydroxyoctanoyl-CoA:NAD oxidoreductase (EC 1.1.1.211, 1.1.1.35), encoded by Cre16.g695050.t1.2 or Cre06.g308100.t1.2.
- Hexanoyl-CoA (n-C6:0CoA) + FAD -> trans-Hex-2-enoyl-CoA + FADH2 in the glyoxysome. Hexanoyl-CoA:(acceptor) 2,3-oxidoreductase (EC 1.3.99.3), encoded by Cre16.g687350.t1.2 or Cre16.g689050.t1.1 or Cre16.g695100.t1.1 or Cre05.g232002.t1.1 or Cre05.g232002.t2.1 or Cre11.g467350.t1.2 or Cre16.g675850.t1.2.
- trans-Hex-2-enoyl-CoA + H2O <-> (S)-3-Hydroxyhexanoyl-CoA in the glyoxysome. (S)-Hydroxyhexanoyl-CoA hydro-lyase (EC 4.2.1.17, 4.2.1.74), encoded by Cre06.g308100.t1.2.
- (S)-3-Hydroxyhexanoyl-CoA + NAD+ <-> 3-Oxohexanoyl-CoA + NADH + H+ in the glyoxysome. (S)-hydroxyhexanoyl-CoA:NAD oxidoreductase (EC 1.1.1.211, 1.1.1.35), encoded by Cre16.g695050.t1.2 or Cre06.g308100.t1.2.
- Butanoyl-CoA + FAD -> FADH2 + Crotonoyl-CoA in the glyoxysome. Butanoyl-CoA:oxygen 2-oxidoreductase (EC 1.3.3.6, 1.3.8.1, 1.3.8.7), encoded by Cre16.g687350.t1.2 or Cre16.g689050.t1.1 or Cre16.g695100.t1.1 or Cre05.g232002.t1.1 or Cre05.g232002.t2.1 or Cre11.g467350.t1.2 or Cre16.g675850.t1.2.
- Crotonoyl-CoA + H2O <-> (S)-3-Hydroxybutanoyl-CoA in the glyoxysome. (S)-3-Hydroxybutanoyl-CoA hydro-lyase (EC 4.2.1.150, 4.2.1.17, 4.2.1.55), encoded by Cre06.g308100.t1.2.
- (S)-3-Hydroxybutanoyl-CoA + NAD+ <-> Acetoacetyl-CoA + NADH + H+ in the glyoxysome. (S)-3-Hydroxybutanoyl-CoA:NAD oxidoreductase (EC 1.1.1.35), encoded by Cre16.g695050.t1.2 or Cre06.g308100.t1.2.
- Tetradecanoyl-CoA (n-C14:0CoA) + FAD -> trans-Tetradec-2-enoyl-CoA + FADH2 in the glyoxysome. Tetradecanoyl-CoA:(acceptor) 2,3-oxidoreductase (EC 1.3.3.6, 1.3.8.7, 1.3.8.8), encoded by Cre16.g687350.t1.2 or Cre16.g689050.t1.1 or Cre16.g695100.t1.1 or Cre05.g232002.t1.1 or Cre05.g232002.t2.1 or Cre11.g467350.t1.2 or Cre16.g675850.t1.2.
- trans-Tetradec-2-enoyl-CoA + H2O <-> (S)-3-Hydroxytetradecanoyl-CoA in the glyoxysome. (S)-3-Hydroxytetradecanoyl-CoA hydro-lyase (EC 4.2.1.17, 4.2.1.74), encoded by Cre06.g308100.t1.2.
- (S)-3-Hydroxytetradecanoyl-CoA + NAD+ <-> 3-Oxotetradecanoyl-CoA + NADH + H+ in the glyoxysome. (S)-3-Hydroxytetradecanoyl-CoA:NAD oxidoreductase (EC 1.1.1.211, 1.1.1.35), encoded by Cre16.g695050.t1.2 or Cre06.g308100.t1.2.
- ATP + coniferonic acid (18:4(5Z,9Z,12Z,15Z)) + CoA -> AMP + coniferonyl-coa + Diphosphate + H+ in the cytosol. Coniferonic acid:CoA ligase (AMP-forming), encoded by Cre12.g507400.t1.2 or Cre13.g566650.t1.2 or Cre13.g566650.t2.1 or Cre03.g182050.t1.2 or Cre03.g211745.t1.1 or Cre13.g586000.t1.2 or Cre12.g500715.t1.2.
- ATP + Hexadecanoate (n-C16:0) + CoA -> AMP + Palmitoyl-CoA (n-C16:0CoA) + Diphosphate in the cytosol. Palmitate:CoA ligase (AMP-forming) (EC 6.2.1.3), encoded by Cre12.g507400.t1.2 or Cre13.g566650.t1.2 or Cre13.g566650.t2.1 or Cre03.g182050.t1.2 or Cre03.g211745.t1.1 or Cre13.g586000.t1.2 or Cre12.g500715.t1.2.
- ATP + linoleic acid (all cis C18:2) n-6 + CoA -> AMP + linoleic coenzyme A + Diphosphate in the cytosol. Linoleic acid:CoA ligase (AMP-forming), encoded by Cre12.g507400.t1.2 or Cre13.g566650.t1.2 or Cre13.g566650.t2.1 or Cre03.g182050.t1.2 or Cre03.g211745.t1.1 or Cre13.g586000.t1.2 or Cre12.g500715.t1.2.
- ATP + alpha-Linolenic acid, C18:3, n-3 + CoA -> AMP + alpha-Linolenoyl-CoA + Diphosphate in the cytosol. alpha-Linolenic acid:CoA ligase (AMP-forming), encoded by Cre12.g507400.t1.2 or Cre13.g566650.t1.2 or Cre13.g566650.t2.1 or Cre03.g182050.t1.2 or Cre03.g211745.t1.1 or Cre13.g586000.t1.2 or Cre12.g500715.t1.2.
- ATP + gamma-linolenic acid + CoA -> AMP + gamma-linolenoyl-CoA + Diphosphate in the cytosol. gamma-Linolenic acid:CoA ligase (AMP-forming), encoded by Cre12.g507400.t1.2 or Cre13.g566650.t1.2 or Cre13.g566650.t2.1 or Cre03.g182050.t1.2 or Cre03.g211745.t1.1 or Cre13.g586000.t1.2 or Cre12.g500715.t1.2.
- ATP + pinolenic acid (18:3(5Z,9Z,12Z)) + CoA -> AMP + pinolenyl-coa + Diphosphate in the cytosol. Pinolenic acid:CoA ligase (AMP-forming), encoded by Cre12.g507400.t1.2 or Cre13.g566650.t1.2 or Cre13.g566650.t2.1 or Cre03.g182050.t1.2 or Cre03.g211745.t1.1 or Cre13.g586000.t1.2 or Cre12.g500715.t1.2.
- Oxidized flavoprotein (cytochrome P-450) + NADPH + H+ <-> Reduced flavoprotein (cytochrome P-450) + NADP+ in the chloroplast. cytochrome P-450 reductase, chloroplast (EC 1.6.2.4), encoded by Cre01.g039350.t1.2.
- Dodecanoate (n-C12:0) + Reduced flavoprotein (cytochrome P-450) + O2 -> Oxidized flavoprotein (cytochrome P-450) + omega hydroxy dodecanoate (n-C12:0) + H2O in the chloroplast. fatty acid omega-hydroxylase (12:0), encoded by Cre03.g153900.t1.2 and (Cre04.g217945.t1.1 or Cre04.g217945.t2.1 or Cre04.g217945.t3.1).
- tetradecanoate (n-C14:0) + Reduced flavoprotein (cytochrome P-450) + O2 -> Oxidized flavoprotein (cytochrome P-450) + omega hydroxy tetradecanoate (n-C14:0) + H2O in the chloroplast. fatty acid omega-hydroxylase (14:0), encoded by Cre03.g153900.t1.2 and (Cre04.g217945.t1.1 or Cre04.g217945.t2.1 or Cre04.g217945.t3.1).
- Hexadecanoate (n-C16:0) + Reduced flavoprotein (cytochrome P-450) + O2 -> Oxidized flavoprotein (cytochrome P-450) + omega hydroxy hexadecanoate (n-C16:0) + H2O in the chloroplast. fatty acid omega-hydroxylase (16:0), encoded by Cre03.g153900.t1.2 and (Cre04.g217945.t1.1 or Cre04.g217945.t2.1 or Cre04.g217945.t3.1).
- octadecenoate (18:1(9Z)) + Reduced flavoprotein (cytochrome P-450) + O2 -> Oxidized flavoprotein (cytochrome P-450) + omega hydroxy octadecenoate (18:1(9Z)) + H2O in the chloroplast. fatty acid omega-hydroxylase (18:1(9Z)), encoded by Cre03.g153900.t1.2 and (Cre04.g217945.t1.1 or Cre04.g217945.t2.1 or Cre04.g217945.t3.1).
- linoleic acid (all cis C18:2) n-6 + Reduced flavoprotein (cytochrome P-450) + O2 -> Oxidized flavoprotein (cytochrome P-450) + omega hydroxy linoleate (18:2(9Z,12Z)) + H2O in the chloroplast. fatty acid omega-hydroxylase (18:2(9Z,12Z)), encoded by Cre03.g153900.t1.2 and (Cre04.g217945.t1.1 or Cre04.g217945.t2.1 or Cre04.g217945.t3.1).